AGORA2 Blautia nov ERR1022435: Inositol phosphate metabolism
Organism: Blautia nov ERR1022435
4 reactions and 2 genes.

reaction | equation | compartment | EC | gene rule | PMID
MI1PP: Myo-Inositol 1-Phosphatase | H2O + 1D-myo-inositol 1-phosphate(2-) -> myo-inositol + phosphate | cytosol | 3.1.3.25 | ERR1022435.contigs.RAST.CDS.2910 | -
INS2D: inositol 2 dehydrogenase | myo-inositol + NAD+ -> 2-Inosose + H+ + NADH | cytosol | 1.1.1.18 | ERR1022435.contigs.RAST.CDS.3303 | -
MI3PP: Myo-Inositol 3-Phosphatase | H2O + 1D-myo-inositol 3-phosphate(2-) -> myo-inositol + phosphate | cytosol | 3.1.3.25 | ERR1022435.contigs.RAST.CDS.2910 | -
MI4PP: Myo-Inositol 4-Phosphatase | H2O + 1D-myo-inositol 4-phosphate(2-) -> myo-inositol + phosphate | cytosol | 3.1.3.25 | ERR1022435.contigs.RAST.CDS.2910 | -

Genes: ERR1022435.contigs.RAST.CDS.3303, ERR1022435.contigs.RAST.CDS.2910